Clostridium_tyrobutyricum_UC7086_SEED_model (marcelo-nd/bacarena_DF): One carbon pool by folate
Organism: Clostridium tyrobutyricum UC7086
12 reactions and 8 genes.
The model file names no subsystems; reactions are grouped by the subsystem or pathway that their identifiers have in BiGG, VMH, KEGG or MetaCyc, so a group may be only a fragment of its pathway.

1. 5-methyltetrahydrofolate:NADP+ oxidoreductase, EC 1.5.1.20
   NADP + 5-Methyltetrahydrofolate ⇌ NADPH + H+ + 5-10-Methylenetetrahydrofolate  (cytosol_0)
   Genes: fig|1212547.3.peg.796

2. 5,10-methylenetetrahydrofolate:NADP+ oxidoreductase, EC 1.5.1.5
   NADP + 5-10-Methylenetetrahydrofolate ⇌ NADPH + 5-10-Methenyltetrahydrofolate  (cytosol_0)
   Genes: fig|1212547.3.peg.1518 and fig|1212547.3.peg.1518

3. 5,10-Methenyltetrahydrofolate 5-hydrolase(decyclizing), EC 3.5.4.9
   H2O + 5-10-Methenyltetrahydrofolate ⇌ H+ + 10-Formyltetrahydrofolate  (cytosol_0)
   Genes: fig|1212547.3.peg.1516 or (fig|1212547.3.peg.1518 and fig|1212547.3.peg.1518)

4. Formate:tetrahydrofolate ligase (ADP-forming), EC 6.3.4.3
   ATP + Formate + Tetrahydrofolate ⇌ ADP + Phosphate + 10-Formyltetrahydrofolate  (cytosol_0)
   Genes: fig|1212547.3.peg.1516

5. 5-Formiminotetrahydrofolate ammonia-lyase (cyclizing), EC 4.3.1.4
   NH3 + 5-10-Methenyltetrahydrofolate → 2 H+ + 5-Formiminotetrahydrofolate  (cytosol_0)
   Genes: fig|1212547.3.peg.1517

6. rxn03005, EC 2.1.2.2
   2 H+ + Tetrahydrofolate + N-Formyl-GAR ⇌ H2O + 5-10-Methenyltetrahydrofolate + GAR  (cytosol_0)
   Genes: fig|1212547.3.peg.914

7. S Aminomethyldihydrolipoylprotein 6S tetrahydrofolate aminomethyltransferase ammonia forming, EC 2.1.2.10
   H2O + 5-10-Methenyltetrahydrofolate ⇌ H+ + 5-Formyltetrahydrofolate  (cytosol_0)
   Genes: fig|1212547.3.peg.914

8. 5-Formyltetrahydrofolate:L-glutamate N-formiminotransferase, EC 2.1.2.5
   L-Glutamate + 5-Formyltetrahydrofolate ⇌ H+ + Tetrahydrofolate + N-Formyl-L-glutamate  (cytosol_0)
   Genes: fig|1212547.3.peg.263

9. 5,6,7,8-Tetrahydrofolate:NADP+ oxidoreductase, EC 1.5.1.3
   NADP + Tetrahydrofolate ⇌ NADPH + H+ + Dihydrofolate  (cytosol_0)
   Genes: fig|1212547.3.peg.1445

10. Dihydrofolate:NADP+ oxidoreductase, EC 1.5.1.3
   NADP + Dihydrofolate ⇌ NADPH + H+ + Folate  (cytosol_0)
   Genes: fig|1212547.3.peg.1445

11. 5-Formyltetrahydrofolate cyclo-ligase (ADP-forming), EC 6.3.3.2
   ATP + 5-Formyltetrahydrofolate → ADP + Phosphate + 5-10-Methenyltetrahydrofolate  (cytosol_0)
   Genes: fig|1212547.3.peg.151

12. 5-methyltetrahydrofolate:NAD+ oxidoreductase, EC 1.5.1.20
   NAD + 5-Methyltetrahydrofolate ⇌ NADH + H+ + 5-10-Methylenetetrahydrofolate  (cytosol_0)
   Genes: fig|1212547.3.peg.796